One subsystem of blankName (saracardoso/Metabolic_Models), a genome-scale metabolic model of Homo sapiens: 4034 reactions and 586 genes (part 12 of 20).

reaction | equation | compartment | EC | gene rule | PMID
MAR00791 | D-galactosyl-N-acylsphingosine [cytosol] <=> D-galactosyl-N-acylsphingosine [lysosome] | several | - | - | -
MAR00796 | SM pool [cytosol] <=> SM pool [lysosome] | several | - | - | -
MAR05249 | SM pool [lysosome] => SM pool [endoplasmic reticulum] | several | - | - | - Closed in the default model.
MAR00798 | sphingosine [cytosol] <=> sphingosine [lysosome] | several | - | - | -
MAR00802 | globotriaosylceramide [cytosol] <=> globotriaosylceramide [lysosome] | several | - | - | -
MAR00831 | GM1 [cytosol] => GM1 [lysosome] | several | - | - | - Closed in the default model.
MAR00913 | psychosine [cytosol] <=> psychosine [lysosome] | several | - | - | -
MAR00929 | PAPS [cytosol] => PAPS [lysosome] | several | - | - | - Closed in the default model.
MAR02087 | 4-hydroxy-17beta-estradiol [cytosol] <=> 4-hydroxy-17beta-estradiol [lysosome] | several | - | - | -
MAR02090 | 17beta-estradiol-3,4-semiquinone [cytosol] <=> 17beta-estradiol-3,4-semiquinone [lysosome] | several | - | - | -
MAR02101 | 17beta-estradiol-2,3-semiquinone [cytosol] <=> 17beta-estradiol-2,3-semiquinone [lysosome] | several | - | - | -
MAR03987 | chitobiose [extracellular] => chitobiose [lysosome] | several | - | - | 17267599
MAR04887 | H2O [cytosol] => H2O [lysosome] | several | - | - | 3888072, 4684694
MAR04907 | ADP [lysosome] + ATP [cytosol] => ADP [cytosol] + ATP [lysosome] | several | - | NME1-NME2 or NME3 or NME4 or NME5 or NME7 or AK9 or NME6 or NME1 or NME2 | 1459, 18406340, 8132483, 14598172
MAR04962 | N-acetylglucosamine [lysosome] => N-acetylglucosamine [cytosol] | several | - | - | 3988731, 6706970, 7050120
MAR04960 | N-acetylglucosamine [cytosol] => N-acetylglucosamine [endoplasmic reticulum] | several | - | - | 3988731, 6706970, 7050120 Closed in the default model.
MAR05047 | Pi [lysosome] => Pi [cytosol] | several | - | SLC25A19 | 8691743
MAR05048 | arginine [lysosome] => arginine [cytosol] | several | - | SLC36A1 | 17466261, 7718542, 10049700, 10072483, 10391915, 10574970, 11004451, 11311135, 11389679, 11557028, 11564694, 11742812, 11827462, 12117417, 12824232, 14574404, 14770310, 7690540, 9751058, 9759917, 12883891, 16288981, 1904693, 4424190, 6432599, 9868191, 15465786, 16082501
MAR05049 | asparagine [lysosome] => asparagine [cytosol] | several | - | SLC36A1 | 11452978
MAR05050 | aspartate [lysosome] => aspartate [cytosol] | several | - | SLC36A1 | -
MAR05051 | cysteine [lysosome] => cysteine [cytosol] | several | - | SLC36A1 | 911815
MAR05052 | glutamine [lysosome] => glutamine [cytosol] | several | - | SLC36A1 | 11311135, 11742806, 15280038, 16785209, 9829974
MAR05053 | glycine [lysosome] => glycine [cytosol] | several | - | SLC36A1 | 16171773, 911815
MAR05054 | histidine [lysosome] => histidine [cytosol] | several | - | SLC36A1 | 14770310, 11004451, 15465786, 16082501, 17466261, 7718542, 10049700, 10072483, 10391915, 10574970, 11311135, 11389679, 11557028, 11564694, 11742812, 11827462, 12117417, 12824232, 14574404, 7690540, 9751058, 9759917, 12883891, 16288981, 1904693, 4424190, 6432599, 9868191
MAR05055 | leucine [lysosome] => leucine [cytosol] | several | - | SLC36A1 | 911815, 12930836, 16288981
MAR05056 | lysine [lysosome] => lysine [cytosol] | several | - | SLC36A1 | 17466261, 7718542, 10049700, 10072483, 10391915, 10574970, 11004451, 11311135, 11389679, 11557028, 11564694, 11742812, 11827462, 12117417, 12824232, 14574404, 14770310, 7690540, 9751058, 9759917, 12883891, 16288981, 1904693, 4424190, 6432599, 9868191, 15465786, 16082501
MAR05057 | methionine [lysosome] => methionine [cytosol] | several | - | SLC36A1 | 12930836, 16288981, 911815, 10049700, 10574970, 11389679, 11557028, 11564694, 12824232, 14574404
MAR05058 | phenylalanine [lysosome] => phenylalanine [cytosol] | several | - | SLC36A1 | 10049700, 10574970, 11389679, 11557028, 11564694, 12824232, 14574404
MAR05059 | proline [lysosome] => proline [cytosol] | several | - | SLC36A1 | 11004451, 911815
MAR05060 | serine [lysosome] => serine [cytosol] | several | - | SLC36A1 | 11004451, 911815
MAR05061 | tryptophan [lysosome] => tryptophan [cytosol] | several | - | SLC36A1 | -
MAR05062 | tyrosine [lysosome] => tyrosine [cytosol] | several | - | OCA2 or SLC36A1 | 12930836, 16288981, 911815, 10049700, 10574970, 11389679, 11557028, 11564694, 12824232, 14574404
MAR05063 | valine [lysosome] => valine [cytosol] | several | - | SLC36A1 | -
MAR05064 | alanine [lysosome] => alanine [cytosol] | several | - | SLC36A1 | 4684694, 911815
MAR05065 | isoleucine [lysosome] => isoleucine [cytosol] | several | - | SLC36A1 | 11004451, 11078698, 11311135, 11742806, 16785209, 911815
MAR05066 | threonine [lysosome] => threonine [cytosol] | several | - | SLC36A1 | 911815
MAR05067 | glutamate [lysosome] => glutamate [cytosol] | several | - | SLC36A1 | -
MAR05226 | GM2A [cytosol] => GM2A [lysosome] | several | - | - | - Closed in the default model.
MAR05228 | apocytochrome-C [cytosol] => apocytochrome-C [lysosome] | several | - | - | - Closed in the default model.
MAR05230 | LPL [cytosol] => LPL [lysosome] | several | - | - | - Closed in the default model.
MAR07199 | [protein]-L-serine [cytosol] => [protein]-L-serine [lysosome] | several | - | - | - Closed in the default model.
MAR07198 | [protein]-L-serine [lysosome] <=> [protein]-L-serine [endoplasmic reticulum] | several | - | - | -
MAR07432 | [protein]-L-serine [Golgi apparatus] <=> [protein]-L-serine [lysosome] | several | - | - | -
MAR07252 | D-xylose [lysosome] => D-xylose [cytosol] | several | - | - | -
MAR08867 | D-xylose [cytosol] <=> D-xylose [extracellular] | several | - | SLC2A3 | -
MAR07283 | [protein]-L-asparagine [cytosol] <=> [protein]-L-asparagine [lysosome] | several | - | - | -
MAR07284 | [protein]-L-asparagine [lysosome] <=> [protein]-L-asparagine [endoplasmic reticulum] | several | - | - | -
MAR07430 | mannose [lysosome] => mannose [cytosol] | several | - | - | -
MAR04973 | mannose [cytosol] <=> mannose [extracellular] | several | - | SLC2A3 or SLC2A1 or SLC2A2 | 12750891
MAR04975 | mannose [extracellular] + Na+ [extracellular] => mannose [cytosol] + Na+ [cytosol] | several | - | SLC5A9 | - Closed in the default model.
MAR07470 | UDP-N-acetyl-D-galactosamine [cytosol] <=> UDP-N-acetyl-D-galactosamine [lysosome] | several | - | - | -
MAR07711 | AMP [cytosol] => AMP [lysosome] | several | - | - | - Closed in the default model.
MAR07720 | CMP [cytosol] => CMP [lysosome] | several | - | - | - Closed in the default model.
MAR07724 | dTMP [cytosol] => dTMP [lysosome] | several | - | - | - Closed in the default model.
MAR07730 | CoA [cytosol] => CoA [lysosome] | several | - | - | - Closed in the default model.
MAR07732 | dephospho-CoA [cytosol] => dephospho-CoA [lysosome] | several | - | - | - Closed in the default model.
MAR07762 | H2O2 [cytosol] => H2O2 [lysosome] | several | - | - | - Closed in the default model.
MAR07799 | ATP [cytosol] + 3 H+ [cytosol] + H2O [cytosol] => ADP [cytosol] + 4 H+ [lysosome] + Pi [cytosol] | several | - | ATP6V0A1 or ATP6V1H or ATP6AP1 or ATP6V0A4 or TCIRG1 or ATP6V0B or ATP6V0D2 or ATP6V0D1 or ATP6V0A2 or ATP6V0C | - Closed in the default model.
MAR07907 | de-Fuc form of PA6 [extracellular] => de-Fuc form of PA6 [lysosome] | several | - | - | -
MAR07927 | 10-formyl-THF [cytosol] <=> 10-formyl-THF [lysosome] | several | - | - | -
MAR08118 | pentaglutamyl-folate(DHF) [cytosol] => pentaglutamyl-folate(DHF) [lysosome] | several | - | - | - Closed in the default model.
MAR08131 | dihydrofolate [cytosol] <=> dihydrofolate [lysosome] | several | - | - | -
MAR08196 | beta-GalNAc-globoside [cytosol] => beta-GalNAc-globoside [lysosome] | several | - | - | - Closed in the default model.
MAR08200 | alpha-GalNAc-globoside [cytosol] <=> alpha-GalNAc-globoside [lysosome] | several | - | - | -
MAR08203 | globoside [cytosol] => globoside [lysosome] | several | - | - | - Closed in the default model.
MAR08208 | sulfatide galactocerebroside [cytosol] => sulfatide galactocerebroside [lysosome] | several | - | - | - Closed in the default model.
MAR08216 | digalactosylceramide [cytosol] <=> digalactosylceramide [lysosome] | several | - | - | -
MAR08370 | N-acetylgalactosamine [lysosome] => N-acetylgalactosamine [cytosol] | several | - | - | -
MAR08193 | N-acetylgalactosamine [cytosol] => N-acetylgalactosamine [Golgi apparatus] | several | - | - | - Closed in the default model.
N-Acetylgalactosamine Export | N-acetylgalactosamine [cytosol] => N-acetylgalactosamine [extracellular] | several | - | - | 25901891
MAR08588 | maltose [cytosol] => maltose [lysosome] | several | - | - | - Closed in the default model.
MAR08590 | maltotriose [cytosol] <=> maltotriose [lysosome] | several | - | - | -
MAR08753 | methanol [cytosol] => methanol [lysosome] | several | - | - | - Closed in the default model.
MAR08765 | galactose [lysosome] => galactose [cytosol] | several | - | - | -
MAR04858 | galactose [cytosol] => galactose [extracellular] | several | - | SLC2A3 or SLC2A1 or SLC2A8 or SLC2A2 or SLC2A10 | 11780753, 11882499, 12750891, 16669350, 1701966, 3399500 Closed in the default model.
MAR08876 | galactose [extracellular] + Na+ [extracellular] => galactose [cytosol] + Na+ [cytosol] | several | - | SLC5A9 | - Closed in the default model.
MAR08877 | galactose [extracellular] + 2 Na+ [extracellular] => galactose [cytosol] + 2 Na+ [cytosol] | several | - | SLC5A1 | - Closed in the default model.
Transport of D-Galactose from Extracellular Space to Cytosol of Mucosal Cells in Small Intestine | ATP [cytosol] + galactose [extracellular] + H2O [cytosol] + 2 Na+ [extracellular] => ADP [cytosol] + galactose [cytosol] + H+ [cytosol] + 2 Na+ [cytosol] + Pi [cytosol] | several | - | SLC5A1 | 20522896, 14642859 Closed in the default model.
D-Galactose Transport via Proton Symport | galactose [extracellular] + 2 H+ [extracellular] => galactose [cytosol] + 2 H+ [cytosol] | several | 2.4.1.92 | SLC5A1 | 11024018, 11034615, 12748858, 2490366, 8063771 Closed in the default model.
MAR08858 | UDP [cytosol] <=> UDP [lysosome] | several | - | - | -
MAR08875 | 6-deoxy-L-galactose [lysosome] => 6-deoxy-L-galactose [cytosol] | several | - | - | -
MAR08885 | glucose [lysosome] => glucose [cytosol] | several | - | - | -
MAR05029 | glucose [cytosol] => glucose [extracellular] | several | - | SLC2A3 or SLC2A9 or SLC2A1 or SLC2A11 or SLC2A8 or SLC5A2 or SLC2A5 or SLC2A12 or SLC2A6 or SLC2A2 or SLC2A14 or SLC2A4 or SLC2A7 or SLC2A10 | 11780753, 11780754, 11882499, 16314530, 16669350, 9770484 Closed in the default model.
MAR05450 | glucose [extracellular] + Na+ [extracellular] => glucose [cytosol] + Na+ [cytosol] | several | - | SLC5A9 or SLC5A2 or SLC5A12 or SLC5A10 or SLC5A11 | 12748858 Closed in the default model.
MAR07675 | glucose [cytosol] <=> glucose [Golgi apparatus] | several | - | SLC2A1 | -
MAR05027 | glucose [cytosol] <=> glucose [endoplasmic reticulum] | several | - | SLC2A1 | 11780753, 11780754, 11882499, 16314530, 16669350, 9770484
Glucose Transport via Membrane Vesicle | glucose [endoplasmic reticulum] => glucose [extracellular] | several | 3.2.1.31 | - | 11882499 Closed in the default model.
MAR08884 | glucose [extracellular] + 2 Na+ [extracellular] => glucose [cytosol] + 2 Na+ [cytosol] | several | - | SLC5A1 | - Closed in the default model.
Transport of D-Glucose  via Proton Symport | glucose [extracellular] + 2 H+ [extracellular] => glucose [cytosol] + 2 H+ [cytosol] | several | 3.2.1.50 | SLC5A1 | 11024018, 11034615, 12748858, 2490366, 8063771 Closed in the default model.
Transport of D-Glucose from Extracellular Space to Cytosol of Mucosal Cells in Small Intestine | ATP [cytosol] + glucose [extracellular] + H2O [cytosol] + 2 Na+ [extracellular] => ADP [cytosol] + glucose [cytosol] + H+ [cytosol] + 2 Na+ [cytosol] + Pi [cytosol] | several | - | SLC5A1 | 20522896, 14642859 Closed in the default model.
MAR08908 | H+ [cytosol] + L-iduronic acid [cytosol] <=> H+ [lysosome] + L-iduronic acid [lysosome] | several | - | SLC17A5 | -
MAR09672 | fatty acid pool [lysosome] => fatty acid pool [cytosol] | several | - | - | -
MAR08720 | fatty acid pool [cytosol] => fatty acid pool [extracellular] | several | - | - | - Closed in the default model.
fatty acid pool transport (Cytosol to Peroxisome) | fatty acid pool [cytosol] <=> fatty acid pool [peroxisome] | several | - | - | -
MAR00612 | CDP-diacylglycerol-LD-PI pool [lysosome] => CDP-diacylglycerol-LD-PI pool [endoplasmic reticulum] | several | - | - | -
MAR04961 | N-acetylglucosamine [lysosome] => N-acetylglucosamine [endoplasmic reticulum] | several | - | - | 3988731, 6706970, 7050120 Closed in the default model.
MAR05250 | PI pool [lysosome] => PI pool [endoplasmic reticulum] | several | - | - | -
MAR05251 | PC-LD pool [lysosome] => PC-LD pool [endoplasmic reticulum] | several | - | - | -
MAR00461 | PC-LD pool [cytosol] <=> PC-LD pool [endoplasmic reticulum] | several | - | PCTP | -
MAR05252 | PE-LD pool [lysosome] => PE-LD pool [endoplasmic reticulum] | several | - | - | -
Transport of Lysophosphatidylethanolamine | 2 PE-LD pool [cytosol] <=> 2 PE-LD pool [endoplasmic reticulum] | several | - | FABP1 | 9555061, 18511927, 9054409, 9082452, 19019918
MAR05253 | PS-LD pool [lysosome] => PS-LD pool [endoplasmic reticulum] | several | - | - | -
MAR00466 | PS-LD pool [cytosol] <=> PS-LD pool [endoplasmic reticulum] | several | - | - | -
MAR05255 | 2-lysolecithin pool [lysosome] => 2-lysolecithin pool [endoplasmic reticulum] | several | - | - | -
MAR00462 | 2-lysolecithin pool [cytosol] <=> 2-lysolecithin pool [endoplasmic reticulum] | several | - | - | -
MAR09738 | (10Z)-heptadecenoic acid [lysosome] => (10Z)-heptadecenoic acid [cytosol] | several | - | - | -
MAR09739 | (11Z,14Z)-eicosadienoic acid [lysosome] => (11Z,14Z)-eicosadienoic acid [cytosol] | several | - | - | -
MAR09740 | (11Z,14Z,17Z)-eicosatrienoic acid [lysosome] => (11Z,14Z,17Z)-eicosatrienoic acid [cytosol] | several | - | - | -
MAR09741 | (13Z)-eicosenoic acid [lysosome] => (13Z)-eicosenoic acid [cytosol] | several | - | - | -
MAR09742 | (13Z)-octadecenoic acid [lysosome] => (13Z)-octadecenoic acid [cytosol] | several | - | - | -
MAR09743 | (13Z,16Z)-docosadienoic acid [lysosome] => (13Z,16Z)-docosadienoic acid [cytosol] | several | - | - | -
MAR09744 | (4Z,7Z,10Z,13Z,16Z)-DPA [lysosome] => (4Z,7Z,10Z,13Z,16Z)-DPA [cytosol] | several | - | - | -
MAR09745 | (6Z,9Z)-octadecadienoic acid [lysosome] => (6Z,9Z)-octadecadienoic acid [cytosol] | several | - | - | -
MAR09746 | (6Z,9Z,12Z,15Z,18Z)-TPA [lysosome] => (6Z,9Z,12Z,15Z,18Z)-TPA [cytosol] | several | - | - | -
MAR09747 | (6Z,9Z,12Z,15Z,18Z,21Z)-THA [lysosome] => (6Z,9Z,12Z,15Z,18Z,21Z)-THA [cytosol] | several | - | - | -
MAR09748 | (7Z)-octadecenoic acid [lysosome] => (7Z)-octadecenoic acid [cytosol] | several | - | - | -
MAR09749 | (7Z)-tetradecenoic acid [lysosome] => (7Z)-tetradecenoic acid [cytosol] | several | - | - | -
MAR09750 | (9E)-tetradecenoic acid [lysosome] => (9E)-tetradecenoic acid [cytosol] | several | - | - | -
MAR09751 | (9Z,12Z,15Z,18Z)-TTA [lysosome] => (9Z,12Z,15Z,18Z)-TTA [cytosol] | several | - | - | -
MAR09752 | (9Z,12Z,15Z,18Z,21Z)-TPA [lysosome] => (9Z,12Z,15Z,18Z,21Z)-TPA [cytosol] | several | - | - | -
MAR09753 | 10,13,16,19-docosatetraenoic acid [lysosome] => 10,13,16,19-docosatetraenoic acid [cytosol] | several | - | - | -
MAR09754 | 10,13,16-docosatriynoic acid [lysosome] => 10,13,16-docosatriynoic acid [cytosol] | several | - | - | -
MAR09755 | 12,15,18,21-tetracosatetraenoic acid [lysosome] => 12,15,18,21-tetracosatetraenoic acid [cytosol] | several | - | - | -
MAR09756 | 13,16,19-docosatrienoic acid [lysosome] => 13,16,19-docosatrienoic acid [cytosol] | several | - | - | -
MAR09757 | 7-palmitoleic acid [lysosome] => 7-palmitoleic acid [cytosol] | several | - | - | -
MAR09758 | 8,11-eicosadienoic acid [lysosome] => 8,11-eicosadienoic acid [cytosol] | several | - | - | -
MAR09759 | 9-eicosenoic acid [lysosome] => 9-eicosenoic acid [cytosol] | several | - | - | -
MAR09760 | 9-heptadecylenic acid [lysosome] => 9-heptadecylenic acid [cytosol] | several | - | - | -
MAR09761 | adrenic acid [lysosome] => adrenic acid [cytosol] | several | - | - | -
MAR09762 | arachidonate [lysosome] => arachidonate [cytosol] | several | - | - | -
MAR09763 | behenic acid [lysosome] => behenic acid [cytosol] | several | - | - | -
MAR09764 | cerotic acid [lysosome] => cerotic acid [cytosol] | several | - | - | -
MAR09765 | cis-cetoleic acid [lysosome] => cis-cetoleic acid [cytosol] | several | - | - | -
MAR09766 | cis-erucic acid [lysosome] => cis-erucic acid [cytosol] | several | - | - | -
MAR09767 | cis-gondoic acid [lysosome] => cis-gondoic acid [cytosol] | several | - | - | -
MAR09768 | cis-vaccenic acid [lysosome] => cis-vaccenic acid [cytosol] | several | - | - | -
MAR09769 | DHA [lysosome] => DHA [cytosol] | several | - | - | -
MAR09770 | dihomo-gamma-linolenate [lysosome] => dihomo-gamma-linolenate [cytosol] | several | - | - | -
MAR09771 | DPA [lysosome] => DPA [cytosol] | several | - | - | -
MAR09772 | eicosanoate [lysosome] => eicosanoate [cytosol] | several | - | - | -
MAR09773 | elaidate [lysosome] => elaidate [cytosol] | several | - | - | -
MAR09774 | EPA [lysosome] => EPA [cytosol] | several | - | - | -
MAR09775 | gamma-linolenate [lysosome] => gamma-linolenate [cytosol] | several | - | - | -
MAR09776 | henicosanoic acid [lysosome] => henicosanoic acid [cytosol] | several | - | - | -
MAR09777 | lauric acid [lysosome] => lauric acid [cytosol] | several | - | - | -
MAR09778 | lignocerate [lysosome] => lignocerate [cytosol] | several | - | - | -
MAR09779 | linoleate [lysosome] => linoleate [cytosol] | several | - | - | -
MAR09780 | linolenate [lysosome] => linolenate [cytosol] | several | - | - | -
MAR09781 | margaric acid [lysosome] => margaric acid [cytosol] | several | - | - | -
MAR09782 | mead acid [lysosome] => mead acid [cytosol] | several | - | - | -
MAR09783 | myristic acid [lysosome] => myristic acid [cytosol] | several | - | - | -
MAR09784 | nervonic acid [lysosome] => nervonic acid [cytosol] | several | - | - | -
MAR00339 | ATP [cytosol] + H2O [cytosol] + nervonic acid [cytosol] => ADP [cytosol] + H+ [cytosol] + nervonic acid [extracellular] + Pi [cytosol] | several | - | ABCA1 | -
MAR00336 | nervonic acid [extracellular] => nervonic acid [cytosol] | several | - | SLC27A6 or FABP3 or SLC27A1 or CD36 or SLC27A3 or FABP2 or FABP1 or FABP7 or FABP5 or SLC27A4 or FABP6 or FABP4 or FABP12 or FABP9 | - Closed in the default model.
MAR08947 | Na+ [extracellular] + nervonic acid [extracellular] => Na+ [cytosol] + nervonic acid [cytosol] | several | 6.2.1.- | SLC27A6 or SLC27A1 or SLC27A3 or SLC27A4 | -
Transport of 15-Tetracosenoate, Diffusion | ATP [cytosol] + H2O [cytosol] + nervonic acid [extracellular] => ADP [cytosol] + H+ [cytosol] + nervonic acid [cytosol] + Pi [cytosol] | several | - | SLC27A5 or SLC27A6 or SLC27A1 or SLC27A2 or SLC27A3 or SLC27A4 | 16868315, 17901542, 16357361, 17495600 Closed in the default model.
MAR09785 | nonadecylic acid [lysosome] => nonadecylic acid [cytosol] | several | - | - | -
MAR00281 | ATP [cytosol] + H2O [cytosol] + nonadecylic acid [cytosol] => ADP [cytosol] + H+ [cytosol] + nonadecylic acid [extracellular] + Pi [cytosol] | several | - | ABCA1 | -
MAR00278 | nonadecylic acid [extracellular] => nonadecylic acid [cytosol] | several | - | SLC27A6 or FABP3 or SLC27A1 or CD36 or SLC27A3 or FABP2 or FABP1 or FABP7 or FABP5 or SLC27A4 or FABP6 or FABP4 or FABP12 or FABP9 | -
MAR09786 | oleate [lysosome] => oleate [cytosol] | several | - | - | -
MAR00265 | ATP [cytosol] + H2O [cytosol] + oleate [cytosol] => ADP [cytosol] + H+ [cytosol] + oleate [extracellular] + Pi [cytosol] | several | - | ABCA1 | 16858612
MAR00262 | oleate [extracellular] => oleate [cytosol] | several | - | SLC27A6 or FABP3 or SLC27A1 or CD36 or SLC27A3 or FABP2 or FABP1 or FABP7 or FABP5 or SLC27A4 or FABP6 or FABP4 or FABP12 or FABP9 | 12883891, 12856180, 11023036, 1554704, 18021224, 4553030, 793184, 8725559, 8781017, 12739169 Closed in the default model.
MAR08940 | Na+ [extracellular] + oleate [extracellular] => Na+ [cytosol] + oleate [cytosol] | several | 6.2.1.- | SLC27A6 or SLC27A1 or SLC27A3 or SLC27A4 | - Closed in the default model.
Uptake of Octadecenoate | ATP [cytosol] + CoA [cytosol] + oleate [extracellular] => AMP [cytosol] + oleoyl-CoA [cytosol] + PPi [cytosol] | several | - | SLC27A4 | 10518211, 20086080, 12856180, 26635907 Closed in the default model.
Fatty Acid Intracellular Transport | oleoyl-CoA [cytosol] <=> oleoyl-CoA [peroxisome] | several | - | - | -
Postulated Transport Reaction | oleoyl-CoA [cytosol] <=> oleoyl-CoA [mitochondria] | several | 2.3.1.86 | - | -
MAR09787 | omega-3-arachidonic acid [lysosome] => omega-3-arachidonic acid [cytosol] | several | - | - | -
MAR00359 | ATP [cytosol] + H2O [cytosol] + omega-3-arachidonic acid [cytosol] => ADP [cytosol] + H+ [cytosol] + omega-3-arachidonic acid [extracellular] + Pi [cytosol] | several | - | ABCA1 | -
MAR00356 | omega-3-arachidonic acid [extracellular] => omega-3-arachidonic acid [cytosol] | several | - | SLC27A6 or FABP3 or SLC27A1 or CD36 or SLC27A3 or FABP2 or FABP1 or FABP7 or FABP5 or SLC27A4 or FABP6 or FABP4 or FABP12 or FABP9 | -
MAR09788 | palmitate [lysosome] => palmitate [cytosol] | several | - | - | -
MAR09789 | palmitolate [lysosome] => palmitolate [cytosol] | several | - | - | -
MAR09790 | pentadecylic acid [lysosome] => pentadecylic acid [cytosol] | several | - | - | -
MAR00215 | ATP [cytosol] + H2O [cytosol] + pentadecylic acid [cytosol] => ADP [cytosol] + H+ [cytosol] + pentadecylic acid [extracellular] + Pi [cytosol] | several | - | ABCA1 | -
MAR00212 | pentadecylic acid [extracellular] => pentadecylic acid [cytosol] | several | - | SLC27A6 or FABP3 or SLC27A1 or CD36 or SLC27A3 or FABP2 or FABP1 or FABP7 or FABP5 or SLC27A4 or FABP6 or FABP4 or FABP12 or FABP9 | -
MAR09791 | physeteric acid [lysosome] => physeteric acid [cytosol] | several | - | - | -
MAR00211 | ATP [cytosol] + H2O [cytosol] + physeteric acid [cytosol] => ADP [cytosol] + H+ [cytosol] + physeteric acid [extracellular] + Pi [cytosol] | several | - | ABCA1 | -
MAR00208 | physeteric acid [extracellular] => physeteric acid [cytosol] | several | - | SLC27A6 or FABP3 or SLC27A1 or CD36 or SLC27A3 or FABP2 or FABP1 or FABP7 or FABP5 or SLC27A4 or FABP6 or FABP4 or FABP12 or FABP9 | -
MAR09792 | stearate [lysosome] => stearate [cytosol] | several | - | - | -
MAR00253 | ATP [cytosol] + H2O [cytosol] + stearate [cytosol] => ADP [cytosol] + H+ [cytosol] + Pi [cytosol] + stearate [extracellular] | several | - | ABCA1 | 16858612
MAR00248 | stearate [extracellular] => stearate [cytosol] | several | - | SLC27A6 or FABP3 or SLC27A1 or CD36 or SLC27A3 or FABP2 or FABP1 or FABP7 or FABP5 or SLC27A4 or FABP6 or FABP4 or FABP12 or FABP9 | 12883891, 12856180, 11023036, 1554704, 18021224, 4553030, 793184, 8725559, 8781017, 12739169 Closed in the default model.
MAR08941 | Na+ [extracellular] + stearate [extracellular] => Na+ [cytosol] + stearate [cytosol] | several | 6.2.1.- | SLC27A6 or SLC27A1 or SLC27A3 or SLC27A4 | - Closed in the default model.
Uptake of Octadecanoate (N-C18:0) | ATP [cytosol] + CoA [cytosol] + stearate [extracellular] => AMP [cytosol] + PPi [cytosol] + stearoyl-CoA [cytosol] | several | - | - | 10518211, 20086080, 12856180, 26635907 Closed in the default model.
Fatty Acid Intracellular Transport | stearoyl-CoA [cytosol] <=> stearoyl-CoA [peroxisome] | several | 2.4.99.7 | - | -
Transport of Stearoyl Coenzyme A from Cytosol to Peroxisomes | ATP [cytosol] + H2O [cytosol] + stearoyl-CoA [cytosol] => ADP [cytosol] + H+ [cytosol] + Pi [cytosol] + stearoyl-CoA [peroxisome] | several | - | ABCD1 | -
MAR09793 | stearidonic acid [lysosome] => stearidonic acid [cytosol] | several | - | SLC27A5 | -
MAR00355 | ATP [cytosol] + H2O [cytosol] + stearidonic acid [cytosol] => ADP [cytosol] + H+ [cytosol] + Pi [cytosol] + stearidonic acid [extracellular] | several | - | ABCA1 | -
MAR00352 | stearidonic acid [extracellular] => stearidonic acid [cytosol] | several | - | SLC27A6 or FABP3 or SLC27A1 or CD36 or SLC27A3 or FABP2 or FABP1 or FABP7 or FABP5 or SLC27A4 or FABP6 or FABP4 or FABP12 or FABP9 | -
MAR09794 | tricosanoic acid [lysosome] => tricosanoic acid [cytosol] | several | - | - | -
MAR00329 | ATP [cytosol] + H2O [cytosol] + tricosanoic acid [cytosol] => ADP [cytosol] + H+ [cytosol] + Pi [cytosol] + tricosanoic acid [extracellular] | several | - | ABCA1 | -
MAR00326 | tricosanoic acid [extracellular] => tricosanoic acid [cytosol] | several | - | SLC27A6 or FABP3 or SLC27A1 or CD36 or SLC27A3 or FABP2 or FABP1 or FABP7 or FABP5 or SLC27A4 or FABP6 or FABP4 or FABP12 or FABP9 | -
MAR09795 | tridecylic acid [lysosome] => tridecylic acid [cytosol] | several | - | - | -
MAR00194 | ATP [cytosol] + H2O [cytosol] + tridecylic acid [cytosol] => ADP [cytosol] + H+ [cytosol] + Pi [cytosol] + tridecylic acid [extracellular] | several | - | ABCA1 | -
MAR00191 | tridecylic acid [extracellular] => tridecylic acid [cytosol] | several | - | SLC27A6 or FABP3 or SLC27A1 or CD36 or SLC27A3 or FABP2 or FABP1 or FABP7 or FABP5 or SLC27A4 or FABP6 or FABP4 or FABP12 or FABP9 | -
MAR09796 | ximenic acid [lysosome] => ximenic acid [cytosol] | several | - | - | -
MAR00347 | ATP [cytosol] + H2O [cytosol] + ximenic acid [cytosol] => ADP [cytosol] + H+ [cytosol] + Pi [cytosol] + ximenic acid [extracellular] | several | - | ABCA1 | -
MAR00344 | ximenic acid [extracellular] => ximenic acid [cytosol] | several | - | SLC27A6 or FABP3 or SLC27A1 or CD36 or SLC27A3 or FABP2 or FABP1 or FABP7 or FABP5 or SLC27A4 or FABP6 or FABP4 or FABP12 or FABP9 | -
MAR00731 | ceramide pool [cytosol] => ceramide pool [Golgi apparatus] | several | - | CERT1 | -
MAR00732 | CoA [cytosol] => CoA [Golgi apparatus] | several | - | - | - Closed in the default model.
MAR00918 | UDP-galactose [cytosol] + UMP [Golgi apparatus] <=> UDP-galactose [Golgi apparatus] + UMP [cytosol] | several | - | SLC35A3 or SLC35D2 or SLC35B4 or SLC35D2-HSD17B3 | -
MAR07715 | UMP [cytosol] => UMP [lysosome] | several | - | - | - Closed in the default model.
MAR07204 | UDP-glucuronate [cytosol] + UMP [Golgi apparatus] <=> UDP-glucuronate [Golgi apparatus] + UMP [cytosol] | several | - | - | -
MAR07433 | UDP-N-acetyl-D-galactosamine [cytosol] + UMP [Golgi apparatus] <=> UDP-N-acetyl-D-galactosamine [Golgi apparatus] + UMP [cytosol] | several | - | SLC35A2 | -
MAR07434 | UDP-N-acetylglucosamine [cytosol] + UMP [Golgi apparatus] <=> UDP-N-acetylglucosamine [Golgi apparatus] + UMP [cytosol] | several | - | SLC35D2 or SLC35D2-HSD17B3 | -
MAR04879 | UDP-glucose [cytosol] + UMP [endoplasmic reticulum] <=> UDP-glucose [endoplasmic reticulum] + UMP [cytosol] | several | - | - | 9759482
MAR04880 | UDP-glucuronate [cytosol] + UMP [endoplasmic reticulum] <=> UDP-glucuronate [endoplasmic reticulum] + UMP [cytosol] | several | - | SLC35D1 | 9759482
MAR08859 | UMP [cytosol] => UMP [endoplasmic reticulum] | several | - | - | - Closed in the default model.
MAR04881 | UDP-N-acetylglucosamine [cytosol] + UMP [endoplasmic reticulum] => UDP-N-acetylglucosamine [endoplasmic reticulum] + UMP [cytosol] | several | - | SLC35D2 or SLC35D2-HSD17B3 | 12759756, 17466261, 9759482
MAR06385 | UDP-galactose [cytosol] + UMP [endoplasmic reticulum] => UDP-galactose [endoplasmic reticulum] + UMP [cytosol] | several | - | SLC35A2 | 12759756
MAR04892 | H2O [cytosol] <=> H2O [Golgi apparatus] | several | - | - | -
MAR04955 | disialyl-T antigen [Golgi apparatus] => disialyl-T antigen [cytosol] | several | - | - | - Closed in the default model.
MAR07173 | disialyl-T antigen [cytosol] => disialyl-T antigen [extracellular] | several | - | - | - Closed in the default model.
MAR07201 | Xyl-L-Ser-[protein] [endoplasmic reticulum] => Xyl-L-Ser-[protein] [Golgi apparatus] | several | - | - | -
MAR07431 | [protein]-L-serine [cytosol] => [protein]-L-serine [Golgi apparatus] | several | - | - | - Closed in the default model.
MAR07437 | sialyl-Tn antigen [Golgi apparatus] => sialyl-Tn antigen [cytosol] | several | - | - | - Closed in the default model.
MAR07184 | sialyl-Tn antigen [cytosol] => sialyl-Tn antigen [extracellular] | several | - | - | - Closed in the default model.
MAR07693 | CMP [Golgi apparatus] + CMP-N-acetylneuraminate [cytosol] <=> CMP [cytosol] + CMP-N-acetylneuraminate [Golgi apparatus] | several | - | SLC35A1 | -
MAR07740 | PAPS [cytosol] <=> PAPS [Golgi apparatus] | several | - | SLC35B2 | -
MAR07743 | GDP [cytosol] + H+ [cytosol] <=> GDP [Golgi apparatus] + H+ [Golgi apparatus] | several | - | KPNA6 or XPO7 or XPO6 | -
MAR07793 | H+ [cytosol] => H+ [Golgi apparatus] | several | - | - | - Closed in the default model.
MAR08084 | cGMP [cytosol] => cGMP [Golgi apparatus] | several | - | - | - Closed in the default model.
MAR08086 | cAMP [cytosol] => cAMP [Golgi apparatus] | several | - | - | - Closed in the default model.
MAR08153 | gal-glcnac-gal-globoside [cytosol] => gal-glcnac-gal-globoside [Golgi apparatus] | several | - | - | - Closed in the default model.
MAR08157 | sialyl(1,3)-sialyl(2,6)-galactosylgloboside [cytosol] => sialyl(1,3)-sialyl(2,6)-galactosylgloboside [Golgi apparatus] | several | - | - | - Closed in the default model.
MAR08160 | sialyl(2,3)-sialyl(2,6)-galactosylgloboside [cytosol] => sialyl(2,3)-sialyl(2,6)-galactosylgloboside [Golgi apparatus] | several | - | - | - Closed in the default model.
MAR08163 | disialylgalactosylgloboside [cytosol] <=> disialylgalactosylgloboside [Golgi apparatus] | several | - | - | -
MAR08195 | beta-GalNAc-globoside [cytosol] => beta-GalNAc-globoside [Golgi apparatus] | several | - | - | - Closed in the default model.
MAR08199 | alpha-GalNAc-globoside [cytosol] <=> alpha-GalNAc-globoside [Golgi apparatus] | several | - | - | -
MAR08205 | D-galactosyl-N-acylsphingosine [cytosol] <=> D-galactosyl-N-acylsphingosine [Golgi apparatus] | several | - | - | -
MAR08207 | sulfatide galactocerebroside [cytosol] => sulfatide galactocerebroside [Golgi apparatus] | several | - | - | - Closed in the default model.
MAR08213 | digalactosylceramidesulfate [cytosol] => digalactosylceramidesulfate [Golgi apparatus] | several | - | - | - Closed in the default model.
MAR08215 | digalactosylceramide [cytosol] => digalactosylceramide [Golgi apparatus] | several | - | - | - Closed in the default model.
MAR08222 | fucosyl-galactosylgloboside [cytosol] => fucosyl-galactosylgloboside [Golgi apparatus] | several | - | - | - Closed in the default model.
MAR08230 | 9-O-acetylated-GD3 [cytosol] => 9-O-acetylated-GD3 [Golgi apparatus] | several | - | - | - Closed in the default model.
MAR08232 | 9-O-acetylated-GT3 [cytosol] => 9-O-acetylated-GT3 [Golgi apparatus] | several | - | - | - Closed in the default model.
MAR08241 | SM pool [cytosol] => SM pool [Golgi apparatus] | several | - | - | - Closed in the default model.
Vesicle Transport of Sphingomyelin from Golgi to Extracellular | SM pool [Golgi apparatus] => SM pool [extracellular] | several | - | - | - Closed in the default model.
Endocytosis of Sphingomyelin | ATP [lysosome] + H2O [lysosome] + SM pool [extracellular] => ADP [lysosome] + H+ [lysosome] + Pi [lysosome] + SM pool [lysosome] | several | - | - | - Closed in the default model.
MAR08252 | galgalgalthcrm heparan sulfate [cytosol] => galgalgalthcrm heparan sulfate [Golgi apparatus] | several | - | - | - Closed in the default model.
MAR08265 | fucacgalfucgalacglcgalgluside heparan sulfate [cytosol] => fucacgalfucgalacglcgalgluside heparan sulfate [Golgi apparatus] | several | - | - | - Closed in the default model.
MAR08269 | fucgalfucgalacglcgalgluside heparan sulfate [cytosol] => fucgalfucgalacglcgalgluside heparan sulfate [Golgi apparatus] | several | - | - | - Closed in the default model.
MAR08272 | glycolipid [cytosol] => glycolipid [Golgi apparatus] | several | - | - | - Closed in the default model.
MAR08282 | galfuc12gal14acglcgalgluside heparan sulfate [cytosol] => galfuc12gal14acglcgalgluside heparan sulfate [Golgi apparatus] | several | - | - | - Closed in the default model.
MAR08289 | type III A glycolipid [cytosol] => type III A glycolipid [Golgi apparatus] | several | - | - | - Closed in the default model.
MAR08296 | type IIIAb [cytosol] => type IIIAb [Golgi apparatus] | several | - | - | - Closed in the default model.
MAR08299 | galfucgalacglcgal14acglcgalgluside heparan sulfate [cytosol] => galfucgalacglcgal14acglcgalgluside heparan sulfate [Golgi apparatus] | several | - | - | - Closed in the default model.
Blood Group Intracellular Transport | galfucgalacglcgal14acglcgalgluside heparan sulfate [Golgi apparatus] => G00083 [cytosol] | several | 3.2.1.23 | - | - Closed in the default model.
MAR09646 | G00083 [cytosol] => G00083 [extracellular] | several | - | - | - Closed in the default model.
MAR08303 | galgalfucfucgalacglcgalacglcgal14acglcgalgluside heparan sulfate [cytosol] => galgalfucfucgalacglcgalacglcgal14acglcgalgluside heparan sulfate [Golgi apparatus] | several | - | - | - Closed in the default model.
MAR08310 | fucfucfucgalacglc13galacglcgal14acglcgalgluside heparan sulfate [cytosol] => fucfucfucgalacglc13galacglcgal14acglcgalgluside heparan sulfate [Golgi apparatus] | several | - | - | - Closed in the default model.
MAR08312 | fucfuc132galacglcgal14acglcgalgluside heparan sulfate [cytosol] => fucfuc132galacglcgal14acglcgalgluside heparan sulfate [Golgi apparatus] | several | - | - | - Closed in the default model.
MAR08314 | fucfucfucgalacglcgal14acglcgalgluside heparan sulfate [cytosol] => fucfucfucgalacglcgal14acglcgalgluside heparan sulfate [Golgi apparatus] | several | - | - | - Closed in the default model.
MAR08320 | IV3Neu5Ac,III4Fuc-Lc4Cer [cytosol] <=> IV3Neu5Ac,III4Fuc-Lc4Cer [Golgi apparatus] | several | - | - | -
MAR08323 | lacto-N-fucopentaosyl-III-ceramide [cytosol] => lacto-N-fucopentaosyl-III-ceramide [Golgi apparatus] | several | - | - | - Closed in the default model.
MAR08328 | 3,8-LD1 [cytosol] <=> 3,8-LD1 [Golgi apparatus] | several | - | - | -
MAR08335 | III3Fuc-nLc6Cer [cytosol] => III3Fuc-nLc6Cer [Golgi apparatus] | several | - | - | - Closed in the default model.
MAR08338 | VI3NeuAc-nLc6Cer [cytosol] <=> VI3NeuAc-nLc6Cer [Golgi apparatus] | several | - | - | -
MAR08793 | PAP [Golgi apparatus] => PAP [cytosol] | several | - | - | -
MAR08834 | Pi [Golgi apparatus] => Pi [cytosol] | several | - | - | -
MAR08874 | IV3NeuAc,III3Fuc-nLc4Cer [cytosol] => IV3NeuAc,III3Fuc-nLc4Cer [Golgi apparatus] | several | - | - | - Closed in the default model.
MAR08880 | GD1beta [cytosol] => GD1beta [Golgi apparatus] | several | - | - | - Closed in the default model.
MAR08882 | GD1c [cytosol] <=> GD1c [Golgi apparatus] | several | - | - | -
MAR08895 | GP1calpha [cytosol] <=> GP1calpha [Golgi apparatus] | several | - | - | -
MAR08897 | GP1c [cytosol] => GP1c [Golgi apparatus] | several | - | - | - Closed in the default model.
MAR08900 | GQ1balpha [cytosol] <=> GQ1balpha [Golgi apparatus] | several | - | - | -
MAR08902 | GQ1b [cytosol] => GQ1b [Golgi apparatus] | several | - | - | - Closed in the default model.
MAR08904 | GT1a [cytosol] => GT1a [Golgi apparatus] | several | - | - | - Closed in the default model.
MAR08920 | mannose [Golgi apparatus] => mannose [cytosol] | several | - | - | -
MAR09665 | AMP [Golgi apparatus] => AMP [cytosol] | several | - | - | - Closed in the default model.
MAR09666 | phosphatidate-LD-PC pool [Golgi apparatus] => phosphatidate-LD-PC pool [cytosol] | several | - | - | - Closed in the default model.
phosphatidate-LD-PC pool transport(Cytosol to Mitochondria) | phosphatidate-LD-PC pool [cytosol] <=> phosphatidate-LD-PC pool [mitochondria] | several | - | - | -
MAR09667 | n5m2masn [Golgi apparatus] <=> n5m2masn [cytosol] | several | - | - | -
MAR09648 | n5m2masn [cytosol] <=> n5m2masn [extracellular] | several | - | - | -
MAR09668 | glcnac-alpha-1,4-core 2 [Golgi apparatus] => glcnac-alpha-1,4-core 2 [cytosol] | several | - | - | - Closed in the default model.
MAR09655 | glcnac-alpha-1,4-core 2 [cytosol] => glcnac-alpha-1,4-core 2 [extracellular] | several | - | - | - Closed in the default model.
MAR09669 | core 5 [Golgi apparatus] => core 5 [cytosol] | several | - | - | - Closed in the default model.
MAR09660 | core 5 [cytosol] => core 5 [extracellular] | several | - | - | - Closed in the default model.
MAR09670 | core 7 [Golgi apparatus] => core 7 [cytosol] | several | - | - | - Closed in the default model.
MAR09661 | core 7 [cytosol] => core 7 [extracellular] | several | - | - | - Closed in the default model.
MAR09671 | core 8 [Golgi apparatus] => core 8 [cytosol] | several | - | - | - Closed in the default model.
MAR09662 | core 8 [cytosol] => core 8 [extracellular] | several | - | - | - Closed in the default model.
MAR07182 | G00032 [Golgi apparatus] => G00032 [extracellular] | several | - | - | -
MAR07330 | G00022 [Golgi apparatus] => G00022 [extracellular] | several | - | - | -
MAR07307 | (alpha-D-mannosyl)8-beta-D-mannosyl-diacetylchitobiosyl-L-asparagine (protein) [endoplasmic reticulum] => (alpha-D-mannosyl)8-beta-D-mannosyl-diacetylchitobiosyl-L-asparagine (protein) [Golgi apparatus] | several | - | - | -
MAR01809 | 5beta-cholestan-3alpha,7alpha,12alpha-triol [cytosol] <=> 5beta-cholestan-3alpha,7alpha,12alpha-triol [endoplasmic reticulum] | several | - | - | -
MAR00730 | ceramide pool [cytosol] <=> ceramide pool [endoplasmic reticulum] | several | - | VAPA or CERT1 or VAPB or CSNK1G2 or PPM1L or PRKD1 | 10856719
MAR00768 | glucosylceramide pool [cytosol] => glucosylceramide pool [endoplasmic reticulum] | several | - | CERT1 | 10856719

Subsystem: Transport reactions